mevalonate pathway III (archaea) in Firmicutes bacterium CAG:582
Subsystem of 1262997.0 (lanl/friendlyNets), a genome-scale metabolic model of Firmicutes bacterium CAG:582. It holds 3 reactions.
The model file names no subsystems; reactions are grouped by the subsystem or pathway that their identifiers have in BiGG, VMH, KEGG or MetaCyc, so a group may be only a fragment of its pathway.

- ATP + Mevalonic acid -> (3R)-5-hydroxy-3-methyl-3-(phosphonatooxy)pentanoate + ADP + H+ in the cytosol. rxn43975_c0 (EC 2.7.1.185), no gene assigned.
- ATP + (3R)-5-hydroxy-3-methyl-3-(phosphonatooxy)pentanoate -> (3R)-3-methyl-3,5-bis(phosphonatooxy)pentanoate + ADP + H+ in the cytosol. (R)-mevalonate 3-phosphate 5-hosphotransferase (EC 2.7.1.186), no gene assigned.
- H+ + (3R)-3-methyl-3,5-bis(phosphonatooxy)pentanoate -> Isopentenyl phosphate + Phosphate + CO2 in the cytosol. rxn41263_c0 (EC 4.1.1.110), no gene assigned.